Pathway: Metabolic pathways - Litorilituus sediminis (part 1 of 8)
KEGG pathway lsd01100
Organism: Litorilituus sediminis (Prokaryotes > Bacteria > other Gammaproteobacteria > Litorilituus)
Genes are placed on KEGG's reference pathway by orthology. The organism may not use every step.
Only part of this genome's gene assignments is listed here.
Class: Pathway map

Fatty acid biosynthesis, elongation (module M00083, complete in this genome)
Step 1: Acetyl-[acyl-carrier protein] + Malonyl-[acyl-carrier protein] <=> Acetoacetyl-[acp]. Acetyl-[acyl-carrier protein] + Malonyl-[acyl-carrier protein] <=> Acetoacetyl-[acp] + CO2 + Acyl-carrier protein (R04355, EC 2.3.1.179, 2.3.1.41). Catalysed by 3-oxoacyl-[acyl-carrier-protein] synthase I: EMK97_15345, EMK97_15485, EMK97_17525; 3-oxoacyl-[acyl-carrier-protein] synthase II: fabF (EMK97_01660), EMK97_15510.
Step 2: Acetoacetyl-[acp] <=> (3R)-3-Hydroxybutanoyl-[acyl-carrier protein]. (3R)-3-Hydroxybutanoyl-[acyl-carrier protein] + NADP+ <=> Acetoacetyl-[acp] + NADPH + H+ (R04533, EC 1.1.1.100). Catalysed by 3-oxoacyl-[acyl-carrier protein] reductase: fabG (EMK97_01650), fabG (EMK97_15495), EMK97_18830.
Step 3: (3R)-3-Hydroxybutanoyl-[acyl-carrier protein] <=> But-2-enoyl-[acyl-carrier protein]. (3R)-3-Hydroxybutanoyl-[acyl-carrier protein] <=> But-2-enoyl-[acyl-carrier protein] + H2O (R04428, EC 4.2.1.59). Catalysed by 3-hydroxyacyl-[acyl-carrier protein] dehydratase / trans-2-decenoyl-[acyl-carrier protein] isomerase: EMK97_04615; 3-hydroxyacyl-[acyl-carrier-protein] dehydratase: fabZ (EMK97_05065).
Step 4: But-2-enoyl-[acyl-carrier protein] <=> Butyryl-[acp]. Butyryl-[acp] + NAD+ <=> But-2-enoyl-[acyl-carrier protein] + NADH + H+ (R04429, EC 1.3.1.9). Catalysed by enoyl-[acyl-carrier protein] reductase / trans-2-enoyl-CoA reductase (NAD+): EMK97_15710.
Step 5: Butyryl-[acp] + Malonyl-[acyl-carrier protein] <=> 3-Oxohexanoyl-[acp]. Butyryl-[acp] + Malonyl-[acyl-carrier protein] <=> 3-Oxohexanoyl-[acp] + CO2 + Acyl-carrier protein (R04952, EC 2.3.1.179, 2.3.1.41). Catalysed by 3-oxoacyl-[acyl-carrier-protein] synthase I: EMK97_15345, EMK97_15485, EMK97_17525; 3-oxoacyl-[acyl-carrier-protein] synthase II: fabF, EMK97_15510.
Step 6: 3-Oxohexanoyl-[acp] <=> (3R)-3-Hydroxyhexanoyl-[acyl-carrier protein]. (3R)-3-Hydroxyhexanoyl-[acyl-carrier protein] + NADP+ <=> 3-Oxohexanoyl-[acp] + NADPH + H+ (R04953, EC 1.1.1.100). Catalysed by 3-oxoacyl-[acyl-carrier protein] reductase: fabG, EMK97_18830.
Step 7: (3R)-3-Hydroxyhexanoyl-[acyl-carrier protein] <=> trans-Hex-2-enoyl-[acp]. (3R)-3-Hydroxyhexanoyl-[acyl-carrier protein] <=> trans-Hex-2-enoyl-[acp] + H2O (R04954, EC 4.2.1.59). Catalysed by 3-hydroxyacyl-[acyl-carrier protein] dehydratase / trans-2-decenoyl-[acyl-carrier protein] isomerase: EMK97_04615; 3-hydroxyacyl-[acyl-carrier-protein] dehydratase: fabZ.
Step 8: trans-Hex-2-enoyl-[acp] <=> Hexanoyl-[acp]. Hexanoyl-[acp] + NAD+ <=> trans-Hex-2-enoyl-[acp] + NADH + H+ (R04955, EC 1.3.1.9). Catalysed by enoyl-[acyl-carrier protein] reductase / trans-2-enoyl-CoA reductase (NAD+): EMK97_15710.
Step 9: Hexanoyl-[acp] + Malonyl-[acyl-carrier protein] <=> 3-Oxooctanoyl-[acp]. Hexanoyl-[acp] + Malonyl-[acyl-carrier protein] <=> 3-Oxooctanoyl-[acp] + CO2 + Acyl-carrier protein (R04957, EC 2.3.1.179, 2.3.1.41). Catalysed by 3-oxoacyl-[acyl-carrier-protein] synthase I: EMK97_15345, EMK97_15485, EMK97_17525; 3-oxoacyl-[acyl-carrier-protein] synthase II: fabF, EMK97_15510.
Step 10: 3-Oxooctanoyl-[acp] <=> (3R)-3-Hydroxyoctanoyl-[acyl-carrier protein]. (3R)-3-Hydroxyoctanoyl-[acyl-carrier protein] + NADP+ <=> 3-Oxooctanoyl-[acp] + NADPH + H+ (R04536, EC 1.1.1.100). Catalysed by 3-oxoacyl-[acyl-carrier protein] reductase: fabG, EMK97_18830.
Step 11: (3R)-3-Hydroxyoctanoyl-[acyl-carrier protein] <=> trans-Oct-2-enoyl-[acp]. (3R)-3-Hydroxyoctanoyl-[acyl-carrier protein] <=> trans-Oct-2-enoyl-[acp] + H2O (R04537, EC 4.2.1.59). Catalysed by 3-hydroxyacyl-[acyl-carrier protein] dehydratase / trans-2-decenoyl-[acyl-carrier protein] isomerase: EMK97_04615; 3-hydroxyacyl-[acyl-carrier-protein] dehydratase: fabZ.
Step 12: trans-Oct-2-enoyl-[acp] <=> Octanoyl-[acp]. Octanoyl-[acp] + NAD+ <=> trans-Oct-2-enoyl-[acp] + NADH + H+ (R04958, EC 1.3.1.9). Catalysed by enoyl-[acyl-carrier protein] reductase / trans-2-enoyl-CoA reductase (NAD+): EMK97_15710.
Step 13: Octanoyl-[acp] + Malonyl-[acyl-carrier protein] <=> 3-Oxodecanoyl-[acp]. Octanoyl-[acp] + Malonyl-[acyl-carrier protein] <=> 3-Oxodecanoyl-[acp] + CO2 + Acyl-carrier protein (R04960, EC 2.3.1.179, 2.3.1.41). Catalysed by 3-oxoacyl-[acyl-carrier-protein] synthase I: EMK97_15345, EMK97_15485, EMK97_17525; 3-oxoacyl-[acyl-carrier-protein] synthase II: fabF, EMK97_15510.
Step 14: 3-Oxodecanoyl-[acp] <=> (3R)-3-Hydroxydecanoyl-[acyl-carrier protein]. (3R)-3-Hydroxydecanoyl-[acyl-carrier protein] + NADP+ <=> 3-Oxodecanoyl-[acp] + NADPH (R04534, EC 1.1.1.100). Catalysed by 3-oxoacyl-[acyl-carrier protein] reductase: fabG, EMK97_18830.
Step 15: (3R)-3-Hydroxydecanoyl-[acyl-carrier protein] <=> trans-Dec-2-enoyl-[acp]. (3R)-3-Hydroxydecanoyl-[acyl-carrier protein] <=> trans-Dec-2-enoyl-[acp] + H2O (R04535, EC 4.2.1.59). Catalysed by 3-hydroxyacyl-[acyl-carrier protein] dehydratase / trans-2-decenoyl-[acyl-carrier protein] isomerase: EMK97_04615; 3-hydroxyacyl-[acyl-carrier-protein] dehydratase: fabZ.
Step 16: trans-Dec-2-enoyl-[acp] <=> Decanoyl-[acp]. Decanoyl-[acp] + NAD+ <=> trans-Dec-2-enoyl-[acp] + NADH + H+ (R04961, EC 1.3.1.9). Catalysed by enoyl-[acyl-carrier protein] reductase / trans-2-enoyl-CoA reductase (NAD+): EMK97_15710.
Step 17: Decanoyl-[acp] + Malonyl-[acyl-carrier protein] <=> 3-Oxododecanoyl-[acp]. Decanoyl-[acp] + Malonyl-[acyl-carrier protein] <=> 3-Oxododecanoyl-[acp] + CO2 + Acyl-carrier protein (R04963, EC 2.3.1.179, 2.3.1.41). Catalysed by 3-oxoacyl-[acyl-carrier-protein] synthase I: EMK97_15345, EMK97_15485, EMK97_17525; 3-oxoacyl-[acyl-carrier-protein] synthase II: fabF, EMK97_15510.
Step 18: 3-Oxododecanoyl-[acp] <=> (3R)-3-Hydroxydodecanoyl-[acyl-carrier protein]. (3R)-3-Hydroxydodecanoyl-[acyl-carrier protein] + NADP+ <=> 3-Oxododecanoyl-[acp] + NADPH + H+ (R04964, EC 1.1.1.100). Catalysed by 3-oxoacyl-[acyl-carrier protein] reductase: fabG, EMK97_18830.
Step 19: (3R)-3-Hydroxydodecanoyl-[acyl-carrier protein] <=> trans-Dodec-2-enoyl-[acp]. (3R)-3-Hydroxydodecanoyl-[acyl-carrier protein] <=> trans-Dodec-2-enoyl-[acp] + H2O (R04965, EC 4.2.1.59). Catalysed by 3-hydroxyacyl-[acyl-carrier protein] dehydratase / trans-2-decenoyl-[acyl-carrier protein] isomerase: EMK97_04615; 3-hydroxyacyl-[acyl-carrier-protein] dehydratase: fabZ.
Step 20: trans-Dodec-2-enoyl-[acp] <=> Dodecanoyl-[acyl-carrier protein]. Dodecanoyl-[acyl-carrier protein] + NAD+ <=> trans-Dodec-2-enoyl-[acp] + NADH + H+ (R04724, EC 1.3.1.9). Catalysed by enoyl-[acyl-carrier protein] reductase / trans-2-enoyl-CoA reductase (NAD+): EMK97_15710.
Step 21: Dodecanoyl-[acyl-carrier protein] + Malonyl-[acyl-carrier protein] <=> 3-Oxotetradecanoyl-[acp]. Dodecanoyl-[acyl-carrier protein] + Malonyl-[acyl-carrier protein] <=> 3-Oxotetradecanoyl-[acp] + CO2 + Acyl-carrier protein (R04726, EC 2.3.1.179, 2.3.1.41). Catalysed by 3-oxoacyl-[acyl-carrier-protein] synthase I: EMK97_15345, EMK97_15485, EMK97_17525; 3-oxoacyl-[acyl-carrier-protein] synthase II: fabF, EMK97_15510.
Step 22: 3-Oxotetradecanoyl-[acp] <=> (3R)-3-Hydroxytetradecanoyl-[acyl-carrier protein]. (3R)-3-Hydroxytetradecanoyl-[acyl-carrier protein] + NADP+ <=> 3-Oxotetradecanoyl-[acp] + NADPH + H+ (R04566, EC 1.1.1.100). Catalysed by 3-oxoacyl-[acyl-carrier protein] reductase: fabG, EMK97_18830.
Step 23: (3R)-3-Hydroxytetradecanoyl-[acyl-carrier protein] <=> trans-Tetradec-2-enoyl-[acp]. (3R)-3-Hydroxytetradecanoyl-[acyl-carrier protein] <=> trans-Tetradec-2-enoyl-[acp] + H2O (R04568, EC 4.2.1.59). Catalysed by 3-hydroxyacyl-[acyl-carrier protein] dehydratase / trans-2-decenoyl-[acyl-carrier protein] isomerase: EMK97_04615; 3-hydroxyacyl-[acyl-carrier-protein] dehydratase: fabZ.
Step 24: trans-Tetradec-2-enoyl-[acp] <=> Tetradecanoyl-[acp]. Tetradecanoyl-[acp] + NAD+ <=> trans-Tetradec-2-enoyl-[acp] + NADH + H+ (R04966, EC 1.3.1.9). Catalysed by enoyl-[acyl-carrier protein] reductase / trans-2-enoyl-CoA reductase (NAD+): EMK97_15710.
Step 25: Tetradecanoyl-[acp] + Malonyl-[acyl-carrier protein] <=> 3-Oxohexadecanoyl-[acp]. Tetradecanoyl-[acp] + Malonyl-[acyl-carrier protein] <=> 3-Oxohexadecanoyl-[acp] + CO2 + Acyl-carrier protein (R04968, EC 2.3.1.179, 2.3.1.41). Catalysed by 3-oxoacyl-[acyl-carrier-protein] synthase I: EMK97_15345, EMK97_15485, EMK97_17525; 3-oxoacyl-[acyl-carrier-protein] synthase II: fabF, EMK97_15510.
Step 26: 3-Oxohexadecanoyl-[acp] <=> (3R)-3-Hydroxypalmitoyl-[acyl-carrier protein]. (3R)-3-Hydroxypalmitoyl-[acyl-carrier protein] + NADP+ <=> 3-Oxohexadecanoyl-[acp] + NADPH + H+ (R04543, EC 1.1.1.100). Catalysed by 3-oxoacyl-[acyl-carrier protein] reductase: fabG, EMK97_18830.
Step 27: (3R)-3-Hydroxypalmitoyl-[acyl-carrier protein] <=> trans-Hexadec-2-enoyl-[acp]. (3R)-3-Hydroxypalmitoyl-[acyl-carrier protein] <=> trans-Hexadec-2-enoyl-[acp] + H2O (R04544, EC 4.2.1.59). Catalysed by 3-hydroxyacyl-[acyl-carrier protein] dehydratase / trans-2-decenoyl-[acyl-carrier protein] isomerase: EMK97_04615; 3-hydroxyacyl-[acyl-carrier-protein] dehydratase: fabZ.
Step 28: trans-Hexadec-2-enoyl-[acp] <=> Hexadecanoyl-[acp]. Hexadecanoyl-[acp] + NAD+ <=> trans-Hexadec-2-enoyl-[acp] + NADH + H+ (R04969, EC 1.3.1.9). Catalysed by enoyl-[acyl-carrier protein] reductase / trans-2-enoyl-CoA reductase (NAD+): EMK97_15710.

beta-Oxidation (module M00087, complete in this genome)
Step 1: Palmitoyl-CoA <=> trans-Hexadec-2-enoyl-CoA. Palmitoyl-CoA + FAD <=> trans-Hexadec-2-enoyl-CoA + FADH2 (R01279, EC 1.3.99.-). Catalysed by acyl-CoA dehydrogenase: EMK97_00750.
Step 2: trans-Hexadec-2-enoyl-CoA <=> (S)-3-Hydroxyhexadecanoyl-CoA. (S)-3-Hydroxyhexadecanoyl-CoA <=> trans-Hexadec-2-enoyl-CoA + H2O (R04738, EC 4.2.1.17). Catalysed by 3-hydroxyacyl-CoA dehydrogenase / enoyl-CoA hydratase / 3-hydroxybutyryl-CoA epimerase: fadJ (EMK97_04405); 3-hydroxyacyl-CoA dehydrogenase / enoyl-CoA hydratase / 3-hydroxybutyryl-CoA epimerase / enoyl-CoA isomerase: fadB (EMK97_09550).
Step 3: (S)-3-Hydroxyhexadecanoyl-CoA <=> 3-Oxopalmitoyl-CoA. (S)-3-Hydroxyhexadecanoyl-CoA + NAD+ <=> 3-Oxopalmitoyl-CoA + NADH + H+ (R04737, EC 1.1.1.35). Catalysed by 3-hydroxyacyl-CoA dehydrogenase / enoyl-CoA hydratase / 3-hydroxybutyryl-CoA epimerase: fadJ; 3-hydroxyacyl-CoA dehydrogenase / enoyl-CoA hydratase / 3-hydroxybutyryl-CoA epimerase / enoyl-CoA isomerase: fadB.
Step 4: 3-Oxopalmitoyl-CoA <=> Tetradecanoyl-CoA + Acetyl-CoA. Tetradecanoyl-CoA + Acetyl-CoA <=> CoA + 3-Oxopalmitoyl-CoA (R03991, EC 2.3.1.16). Catalysed by acetyl-CoA acyltransferase: fadI (EMK97_04410), fadA (EMK97_09545).
Step 5: Tetradecanoyl-CoA <=> trans-Tetradec-2-enoyl-CoA. Tetradecanoyl-CoA + FAD <=> trans-Tetradec-2-enoyl-CoA + FADH2 (R03990, EC 1.3.99.-). Catalysed by acyl-CoA dehydrogenase: EMK97_00750.
Step 6: trans-Tetradec-2-enoyl-CoA <=> (S)-3-Hydroxytetradecanoyl-CoA. (S)-3-Hydroxytetradecanoyl-CoA <=> trans-Tetradec-2-enoyl-CoA + H2O (R04740, EC 4.2.1.17). Catalysed by 3-hydroxyacyl-CoA dehydrogenase / enoyl-CoA hydratase / 3-hydroxybutyryl-CoA epimerase: fadJ; 3-hydroxyacyl-CoA dehydrogenase / enoyl-CoA hydratase / 3-hydroxybutyryl-CoA epimerase / enoyl-CoA isomerase: fadB.
Step 7: (S)-3-Hydroxytetradecanoyl-CoA <=> 3-Oxotetradecanoyl-CoA. (S)-3-Hydroxytetradecanoyl-CoA + NAD+ <=> 3-Oxotetradecanoyl-CoA + NADH (R04739, EC 1.1.1.35). Catalysed by 3-hydroxyacyl-CoA dehydrogenase / enoyl-CoA hydratase / 3-hydroxybutyryl-CoA epimerase: fadJ; 3-hydroxyacyl-CoA dehydrogenase / enoyl-CoA hydratase / 3-hydroxybutyryl-CoA epimerase / enoyl-CoA isomerase: fadB.
Step 8: 3-Oxotetradecanoyl-CoA <=> Lauroyl-CoA + Acetyl-CoA. Lauroyl-CoA + Acetyl-CoA <=> CoA + 3-Oxotetradecanoyl-CoA (R03858, EC 2.3.1.16). Catalysed by acetyl-CoA acyltransferase: fadI, fadA.
Step 9: Lauroyl-CoA <=> 2-trans-Dodecenoyl-CoA. Lauroyl-CoA + FAD <=> 2-trans-Dodecenoyl-CoA + FADH2 (R03857, EC 1.3.99.-). Catalysed by acyl-CoA dehydrogenase: EMK97_00750.
Step 10: 2-trans-Dodecenoyl-CoA <=> (S)-3-Hydroxydodecanoyl-CoA. (S)-3-Hydroxydodecanoyl-CoA <=> 2-trans-Dodecenoyl-CoA + H2O (R04170, EC 4.2.1.17). Catalysed by 3-hydroxyacyl-CoA dehydrogenase / enoyl-CoA hydratase / 3-hydroxybutyryl-CoA epimerase: fadJ; 3-hydroxyacyl-CoA dehydrogenase / enoyl-CoA hydratase / 3-hydroxybutyryl-CoA epimerase / enoyl-CoA isomerase: fadB.
Step 11: (S)-3-Hydroxydodecanoyl-CoA <=> 3-Oxododecanoyl-CoA. (S)-3-Hydroxydodecanoyl-CoA + NAD+ <=> 3-Oxododecanoyl-CoA + NADH + H+ (R04741, EC 1.1.1.35). Catalysed by 3-hydroxyacyl-CoA dehydrogenase / enoyl-CoA hydratase / 3-hydroxybutyryl-CoA epimerase: fadJ; 3-hydroxyacyl-CoA dehydrogenase / enoyl-CoA hydratase / 3-hydroxybutyryl-CoA epimerase / enoyl-CoA isomerase: fadB.
Step 12: 3-Oxododecanoyl-CoA <=> Decanoyl-CoA + Acetyl-CoA. Decanoyl-CoA + Acetyl-CoA <=> CoA + 3-Oxododecanoyl-CoA (R04742, EC 2.3.1.16). Catalysed by acetyl-CoA acyltransferase: fadI, fadA.
Step 13: Decanoyl-CoA <=> trans-Dec-2-enoyl-CoA. Decanoyl-CoA + FAD <=> trans-Dec-2-enoyl-CoA + FADH2 (R04754, EC 1.3.99.-). Catalysed by acyl-CoA dehydrogenase: EMK97_00750.
Step 14: trans-Dec-2-enoyl-CoA <=> (S)-Hydroxydecanoyl-CoA. (S)-Hydroxydecanoyl-CoA <=> trans-Dec-2-enoyl-CoA + H2O (R04744, EC 4.2.1.17). Catalysed by 3-hydroxyacyl-CoA dehydrogenase / enoyl-CoA hydratase / 3-hydroxybutyryl-CoA epimerase: fadJ; 3-hydroxyacyl-CoA dehydrogenase / enoyl-CoA hydratase / 3-hydroxybutyryl-CoA epimerase / enoyl-CoA isomerase: fadB.
Step 15: (S)-Hydroxydecanoyl-CoA <=> 3-Oxodecanoyl-CoA. Reaction R04743.
Step 16: 3-Oxodecanoyl-CoA <=> Octanoyl-CoA + Acetyl-CoA. Octanoyl-CoA + Acetyl-CoA <=> CoA + 3-Oxodecanoyl-CoA (R03778, EC 2.3.1.16). Catalysed by acetyl-CoA acyltransferase: fadI, fadA.
Step 17: Octanoyl-CoA <=> trans-Oct-2-enoyl-CoA. Octanoyl-CoA + FAD <=> trans-Oct-2-enoyl-CoA + FADH2 (R03777, EC 1.3.99.-). Catalysed by acyl-CoA dehydrogenase: EMK97_00750.
Step 18: trans-Oct-2-enoyl-CoA <=> (S)-3-Hydroxyoctanoyl-CoA. (S)-3-Hydroxyoctanoyl-CoA <=> trans-Oct-2-enoyl-CoA + H2O (R04746, EC 4.2.1.17). Catalysed by 3-hydroxyacyl-CoA dehydrogenase / enoyl-CoA hydratase / 3-hydroxybutyryl-CoA epimerase: fadJ; 3-hydroxyacyl-CoA dehydrogenase / enoyl-CoA hydratase / 3-hydroxybutyryl-CoA epimerase / enoyl-CoA isomerase: fadB.
Step 19: (S)-3-Hydroxyoctanoyl-CoA <=> 3-Oxooctanoyl-CoA. (S)-3-Hydroxyoctanoyl-CoA + NAD+ <=> 3-Oxooctanoyl-CoA + NADH + H+ (R04745, EC 1.1.1.35). Catalysed by 3-hydroxyacyl-CoA dehydrogenase / enoyl-CoA hydratase / 3-hydroxybutyryl-CoA epimerase: fadJ; 3-hydroxyacyl-CoA dehydrogenase / enoyl-CoA hydratase / 3-hydroxybutyryl-CoA epimerase / enoyl-CoA isomerase: fadB.
Step 20: 3-Oxooctanoyl-CoA <=> Hexanoyl-CoA + Acetyl-CoA. Hexanoyl-CoA + Acetyl-CoA <=> CoA + 3-Oxooctanoyl-CoA (R04747, EC 2.3.1.16). Catalysed by acetyl-CoA acyltransferase: fadI, fadA.
Step 21: Hexanoyl-CoA <=> trans-Hex-2-enoyl-CoA. Hexanoyl-CoA + FAD <=> trans-Hex-2-enoyl-CoA + FADH2 (R04751, EC 1.3.99.-). Catalysed by acyl-CoA dehydrogenase: EMK97_00750.
Step 22: trans-Hex-2-enoyl-CoA <=> (S)-Hydroxyhexanoyl-CoA. (S)-Hydroxyhexanoyl-CoA <=> trans-Hex-2-enoyl-CoA + H2O (R04749, EC 4.2.1.17). Catalysed by 3-hydroxyacyl-CoA dehydrogenase / enoyl-CoA hydratase / 3-hydroxybutyryl-CoA epimerase: fadJ; 3-hydroxyacyl-CoA dehydrogenase / enoyl-CoA hydratase / 3-hydroxybutyryl-CoA epimerase / enoyl-CoA isomerase: fadB.
Step 23: (S)-Hydroxyhexanoyl-CoA <=> 3-Oxohexanoyl-CoA. (S)-Hydroxyhexanoyl-CoA + NAD+ <=> 3-Oxohexanoyl-CoA + NADH + H+ (R04748, EC 1.1.1.35). Catalysed by 3-hydroxyacyl-CoA dehydrogenase / enoyl-CoA hydratase / 3-hydroxybutyryl-CoA epimerase: fadJ; 3-hydroxyacyl-CoA dehydrogenase / enoyl-CoA hydratase / 3-hydroxybutyryl-CoA epimerase / enoyl-CoA isomerase: fadB.
Step 24: 3-Oxohexanoyl-CoA <=> Butanoyl-CoA + Acetyl-CoA. Acetyl-CoA + Butanoyl-CoA <=> CoA + 3-Oxohexanoyl-CoA (R01177, EC 2.3.1.16, 2.3.1.9). Catalysed by acetyl-CoA C-acetyltransferase: EMK97_18805; acetyl-CoA acyltransferase: fadI, fadA.
Step 25: Butanoyl-CoA <=> Crotonoyl-CoA. Butanoyl-CoA + FAD <=> FADH2 + Crotonoyl-CoA (R01175, EC 1.3.99.-). Catalysed by acyl-CoA dehydrogenase: EMK97_00750.
Step 26: Crotonoyl-CoA <=> (S)-3-Hydroxybutanoyl-CoA. (S)-3-Hydroxybutanoyl-CoA <=> Crotonoyl-CoA + H2O (R03026, EC 4.2.1.17). Catalysed by 3-hydroxyacyl-CoA dehydrogenase / enoyl-CoA hydratase / 3-hydroxybutyryl-CoA epimerase: fadJ; 3-hydroxyacyl-CoA dehydrogenase / enoyl-CoA hydratase / 3-hydroxybutyryl-CoA epimerase / enoyl-CoA isomerase: fadB.
Step 27: (S)-3-Hydroxybutanoyl-CoA <=> Acetoacetyl-CoA. (S)-3-Hydroxybutanoyl-CoA + NAD+ <=> Acetoacetyl-CoA + NADH + H+ (R01975, EC 1.1.1.35). Catalysed by 3-hydroxyacyl-CoA dehydrogenase / enoyl-CoA hydratase / 3-hydroxybutyryl-CoA epimerase: fadJ; 3-hydroxyacyl-CoA dehydrogenase / enoyl-CoA hydratase / 3-hydroxybutyryl-CoA epimerase / enoyl-CoA isomerase: fadB.
Step 28: Acetoacetyl-CoA <=> Acetyl-CoA. 2 Acetyl-CoA <=> CoA + Acetoacetyl-CoA (R00238, EC 2.3.1.16, 2.3.1.9). Catalysed by acetyl-CoA C-acetyltransferase: EMK97_18805; acetyl-CoA acyltransferase: fadI, fadA.

Citrate cycle (TCA cycle, Krebs cycle) (module M00009, complete in this genome)
Step 1: Acetyl-CoA + Oxaloacetate <=> Citrate. Citrate + CoA <=> Acetyl-CoA + H2O + Oxaloacetate (R00351, EC 2.3.3.1, 2.3.3.5). Catalysed by citrate synthase: EMK97_03950, EMK97_16475; 2-methylcitrate synthase: EMK97_02590.
Step 2: Citrate <=> Isocitrate. Citrate <=> cis-Aconitate + H2O (R01325, EC 4.2.1.3). Catalysed by aconitate hydratase 2 / 2-methylisocitrate dehydratase: acnB (EMK97_10140), EMK97_10145. Then: Isocitrate <=> cis-Aconitate + H2O (R01900, EC 4.2.1.3). Catalysed by aconitate hydratase 2 / 2-methylisocitrate dehydratase: acnB, EMK97_10145. Alternatively: Citrate <=> Isocitrate (R01324, EC 4.2.1.3). Catalysed by aconitate hydratase 2 / 2-methylisocitrate dehydratase: acnB, EMK97_10145.
Step 3: Isocitrate <=> 2-Oxoglutarate. Isocitrate + NADP+ <=> Oxalosuccinate + NADPH + H+ (R01899, EC 1.1.1.42). Catalysed by isocitrate dehydrogenase: EMK97_00950, EMK97_00955. Then: Oxalosuccinate <=> 2-Oxoglutarate + CO2 (R00268, EC 1.1.1.42). Catalysed by isocitrate dehydrogenase: EMK97_00950, EMK97_00955. Alternatively: Isocitrate + NADP+ <=> 2-Oxoglutarate + CO2 + NADPH + H+ (R00267, EC 1.1.1.42). Catalysed by isocitrate dehydrogenase: EMK97_00950, EMK97_00955. Alternatively: Isocitrate + NAD+ <=> 2-Oxoglutarate + CO2 + NADH + H+ (R00709, EC 1.1.1.41). Catalysed by isocitrate dehydrogenase (NAD+): EMK97_18545.
Step 4: 2-Oxoglutarate + Enzyme N6-(lipoyl)lysine => [Dihydrolipoyllysine-residue succinyltransferase] S-succinyldihydrolipoyllysine. 2-Oxoglutarate + Thiamin diphosphate <=> 3-Carboxy-1-hydroxypropyl-ThPP + CO2 (R00621, EC 1.2.4.2). Catalysed by 2-oxoglutarate dehydrogenase E1 component: sucA (EMK97_03925). Then: 3-Carboxy-1-hydroxypropyl-ThPP + Enzyme N6-(lipoyl)lysine <=> [Dihydrolipoyllysine-residue succinyltransferase] S-succinyldihydrolipoyllysine + Thiamin diphosphate (R03316, EC 1.2.4.2). Catalysed by 2-oxoglutarate dehydrogenase E1 component: sucA. Alternatively: 2-Oxoglutarate + Enzyme N6-(lipoyl)lysine <=> [Dihydrolipoyllysine-residue succinyltransferase] S-succinyldihydrolipoyllysine + CO2 (R01700, EC 1.2.4.2). Catalysed by 2-oxoglutarate dehydrogenase E1 component: sucA.
Step 5: [Dihydrolipoyllysine-residue succinyltransferase] S-succinyldihydrolipoyllysine => Succinyl-CoA + Enzyme N6-(dihydrolipoyl)lysine. Succinyl-CoA + Enzyme N6-(dihydrolipoyl)lysine <=> CoA + [Dihydrolipoyllysine-residue succinyltransferase] S-succinyldihydrolipoyllysine (R02570, EC 2.3.1.61). Catalysed by 2-oxoglutarate dehydrogenase E2 component (dihydrolipoamide succinyltransferase): odhB (EMK97_03920).
Step 6: Enzyme N6-(dihydrolipoyl)lysine <=> Enzyme N6-(lipoyl)lysine. Enzyme N6-(dihydrolipoyl)lysine + NAD+ <=> Enzyme N6-(lipoyl)lysine + NADH + H+ (R07618, EC 1.8.1.4). Catalysed by dihydrolipoyl dehydrogenase: lpdA (EMK97_10230).
Step 7: Succinyl-CoA <=> Succinate. ATP + Succinate + CoA <=> ADP + Orthophosphate + Succinyl-CoA (R00405, EC 6.2.1.5). Catalysed by succinyl-CoA synthetase alpha subunit: sucD (EMK97_03910); succinyl-CoA synthetase beta subunit: EMK97_03915.
Step 8: Succinate <=> Fumarate. Quinone + Succinate <=> Hydroquinone + Fumarate (R02164, EC 1.3.5.1). Catalysed by succinate dehydrogenase flavoprotein subunit: EMK97_03935; succinate dehydrogenase iron-sulfur subunit: EMK97_03930; succinate dehydrogenase cytochrome b subunit: sdhC (EMK97_03945); succinate dehydrogenase membrane anchor subunit: sdhD (EMK97_03940).
Step 9: Fumarate <=> (S)-Malate. (S)-Malate <=> Fumarate + H2O (R01082, EC 4.2.1.2). Catalysed by fumarate hydratase, class I: EMK97_18200; fumarate hydratase, class II: fumC (EMK97_04065).
Step 10: (S)-Malate <=> Oxaloacetate. (S)-Malate + NAD+ <=> Oxaloacetate + NADH + H+ (R00342, EC 1.1.1.37). Catalysed by malate dehydrogenase: EMK97_15140.

Tetrahydrofolate biosynthesis, GTP => THF (module M00126, complete in this genome)
Step 1: GTP <=> Formamidopyrimidine nucleoside triphosphate. GTP + H2O <=> Formamidopyrimidine nucleoside triphosphate (R00428, EC 3.5.4.16). Catalysed by GTP cyclohydrolase IA: folE (EMK97_16880); GTP cyclohydrolase IB: EMK97_15185.
Step 2: Formamidopyrimidine nucleoside triphosphate <=> 2,5-Diaminopyrimidine nucleoside triphosphate. Formamidopyrimidine nucleoside triphosphate + H2O <=> 2,5-Diaminopyrimidine nucleoside triphosphate + Formate (R05046, EC 3.5.4.16). Catalysed by GTP cyclohydrolase IA: folE; GTP cyclohydrolase IB: EMK97_15185.
Step 3: 2,5-Diaminopyrimidine nucleoside triphosphate <=> 2,5-Diamino-6-(5'-triphosphoryl-3',4'-trihydroxy-2'-oxopentyl)-amino-4-oxopyrimidine (R05048, EC 3.5.4.16). Catalysed by GTP cyclohydrolase IA: folE; GTP cyclohydrolase IB: EMK97_15185.
Step 4: 2,5-Diamino-6-(5'-triphosphoryl-3',4'-trihydroxy-2'-oxopentyl)-amino-4-oxopyrimidine <=> 7,8-Dihydroneopterin 3'-triphosphate. 7,8-Dihydroneopterin 3'-triphosphate + H2O <=> 2,5-Diamino-6-(5'-triphosphoryl-3',4'-trihydroxy-2'-oxopentyl)-amino-4-oxopyrimidine (R04639, EC 3.5.4.16). Catalysed by GTP cyclohydrolase IA: folE; GTP cyclohydrolase IB: EMK97_15185.
Step 5: 7,8-Dihydroneopterin 3'-triphosphate <=> Dihydroneopterin phosphate. Reaction R04638.
Step 6: Dihydroneopterin phosphate <=> 7,8-Dihydroneopterin. Reaction R04621.
Alternative to steps 5-6: 7,8-Dihydroneopterin 3'-triphosphate <=> 7,8-Dihydroneopterin. 7,8-Dihydroneopterin 3'-triphosphate + 3 H2O <=> 7,8-Dihydroneopterin + 3 Orthophosphate (R04620, EC 3.1.3.1). Catalysed by alkaline phosphatase: EMK97_04335, EMK97_14885, EMK97_14890; alkaline phosphatase D: EMK97_06505.
Step 7: 7,8-Dihydroneopterin <=> 6-(Hydroxymethyl)-7,8-dihydropterin. 7,8-Dihydroneopterin <=> Glycolaldehyde + 6-(Hydroxymethyl)-7,8-dihydropterin (R03504, EC 4.1.2.25). Catalysed by 7,8-dihydroneopterin aldolase/epimerase/oxygenase: folB (EMK97_13700).
Step 8: 6-(Hydroxymethyl)-7,8-dihydropterin <=> 6-Hydroxymethyl-7,8-dihydropterin diphosphate. ATP + 6-(Hydroxymethyl)-7,8-dihydropterin <=> AMP + 6-Hydroxymethyl-7,8-dihydropterin diphosphate (R03503, EC 2.7.6.3). Catalysed by 2-amino-4-hydroxy-6-hydroxymethyldihydropteridine diphosphokinase: folK (EMK97_08510), folK (EMK97_13695).
Step 9: From the product of step 7: 6-(Hydroxymethyl)-7,8-dihydropterin <=> Dihydropteroate. 6-(Hydroxymethyl)-7,8-dihydropterin + 4-Aminobenzoate <=> Dihydropteroate + H2O (R03066, EC 2.5.1.15). Catalysed by dihydropteroate synthase: folP (EMK97_00250).
Step 10: From the product of step 8: 6-Hydroxymethyl-7,8-dihydropterin diphosphate <=> Dihydropteroate. 6-Hydroxymethyl-7,8-dihydropterin diphosphate + 4-Aminobenzoate <=> Diphosphate + Dihydropteroate (R03067, EC 2.5.1.15). Catalysed by dihydropteroate synthase: folP.
Step 11: Dihydropteroate <=> Dihydrofolate. ATP + Dihydropteroate + L-Glutamate <=> ADP + Orthophosphate + Dihydrofolate (R02237, EC 6.3.2.12, 6.3.2.17). Catalysed by dihydrofolate synthase / folylpolyglutamate synthase: EMK97_17560.
Step 12: Dihydrofolate <=> Tetrahydrofolate. Tetrahydrofolate + NAD+ <=> Dihydrofolate + NADH + H+ (R00936, EC 1.5.1.3). Catalysed by dihydrofolate reductase: EMK97_15170; dihydromonapterin reductase / dihydrofolate reductase: EMK97_16885. Alternatively: Tetrahydrofolate + NADP+ <=> Dihydrofolate + NADPH + H+ (R00939, EC 1.5.1.3). Catalysed by dihydrofolate reductase: EMK97_15170; dihydromonapterin reductase / dihydrofolate reductase: EMK97_16885.

Pentose phosphate pathway (Pentose phosphate cycle) (module M00004, complete in this genome)
Step 1: beta-D-Glucose 6-phosphate <=> D-Glucono-1,5-lactone 6-phosphate. beta-D-Glucose 6-phosphate + NADP+ <=> D-Glucono-1,5-lactone 6-phosphate + NADPH + H+ (R02736, EC 1.1.1.363, 1.1.1.49). Catalysed by glucose-6-phosphate 1-dehydrogenase: zwf (EMK97_01585). Alternatively: beta-D-Glucose 6-phosphate + NAD+ <=> D-Glucono-1,5-lactone 6-phosphate + NADH + H+ (R10907, EC 1.1.1.363). Catalysed by glucose-6-phosphate 1-dehydrogenase: zwf.
Step 2: D-Glucono-1,5-lactone 6-phosphate <=> 6-Phospho-D-gluconate. D-Glucono-1,5-lactone 6-phosphate + H2O <=> 6-Phospho-D-gluconate (R02035, EC 3.1.1.31). Catalysed by 6-phosphogluconolactonase: pgl (EMK97_01590).
Step 3: 6-Phospho-D-gluconate <=> D-Ribulose 5-phosphate. 6-Phospho-D-gluconate + NADP+ <=> D-Ribulose 5-phosphate + CO2 + NADPH + H+ (R01528, EC 1.1.1.44). Catalysed by 6-phosphogluconate dehydrogenase: gndA (EMK97_01925). Alternatively: 6-Phospho-D-gluconate + NAD+ <=> D-Ribulose 5-phosphate + CO2 + NADH + H+ (R10221, EC 1.1.1.343). Catalysed by 6-phosphogluconate dehydrogenase: gndA.
Step 4: D-Ribulose 5-phosphate <=> D-Xylulose 5-phosphate (R01529, EC 5.1.3.1). Catalysed by ribulose-phosphate 3-epimerase: EMK97_09105.
Step 5: From the product of step 3: D-Ribulose 5-phosphate <=> D-Ribose 5-phosphate. D-Ribose 5-phosphate <=> D-Ribulose 5-phosphate (R01056, EC 5.3.1.6). Catalysed by ribose 5-phosphate isomerase A: rpiA (EMK97_05235).
Step 6: D-Ribose 5-phosphate + D-Xylulose 5-phosphate <=> Sedoheptulose 7-phosphate + D-Glyceraldehyde 3-phosphate. Sedoheptulose 7-phosphate + D-Glyceraldehyde 3-phosphate <=> D-Ribose 5-phosphate + D-Xylulose 5-phosphate (R01641, EC 2.2.1.1). Catalysed by transketolase: tkt (EMK97_05735).
Step 7: Sedoheptulose 7-phosphate + D-Glyceraldehyde 3-phosphate <=> D-Erythrose 4-phosphate + D-Fructose 6-phosphate (R08575, EC 2.2.1.2). Catalysed by transaldolase: tal (EMK97_15945).
Step 8: D-Erythrose 4-phosphate + D-Xylulose 5-phosphate <=> D-Fructose 6-phosphate + D-Glyceraldehyde 3-phosphate. D-Fructose 6-phosphate + D-Glyceraldehyde 3-phosphate <=> D-Erythrose 4-phosphate + D-Xylulose 5-phosphate (R01067, EC 2.2.1.1). Catalysed by transketolase: tkt.
Step 9: D-Fructose 6-phosphate <=> alpha-D-Glucose 6-phosphate. alpha-D-Glucose 6-phosphate <=> D-Fructose 6-phosphate (R13199, EC 5.3.1.9). Catalysed by glucose-6-phosphate isomerase: EMK97_05880, EMK97_07170.
Step 10: alpha-D-Glucose 6-phosphate <=> beta-D-Glucose 6-phosphate (R02739, EC 5.1.3.15, 5.3.1.9). Catalysed by glucose-6-phosphate 1-epimerase: EMK97_18075; glucose-6-phosphate isomerase: EMK97_05880, EMK97_07170.
